One subsystem of SRR9205974.asm1 (Gibbons-Lab/2021_microbiome_course_data), a genome-scale metabolic model of an organism or community that the file does not name: 3 reactions and 5 genes.
The model file names no subsystems; reactions are grouped by the subsystem or pathway that their identifiers have in BiGG, VMH, KEGG or MetaCyc, so a group may be only a fragment of its pathway.

1. Acid phosphatase (FMN), EC 3.1.3.102, 3.1.3.2
   FMN C17H19N4O9P + H2O → Phosphate + Riboflavin C17H20N4O6  (cytosol)
   Genes: k141_1250_29 or k141_575_75
   Rhea 35587, 35588; KEGG R00548; MetaNetX MNXR95393

2. GTP cyclohydrolase II
   GTP + 3 H2O → 2 5 Diamino 6 hydroxy 4 5 phosphoribosylamino pyrimidine + Formate + 2 H+ + Diphosphate  (cytosol)
   Genes: k141_1495_7 or k141_351_2
   MetaNetX MNXR100454

3. Diaminohydroxyphosphoribosylaminopyrimidine deaminase
   2 5 Diamino 6 hydroxy 4 5 phosphoribosylamino pyrimidine + H2O + H+ → 5-Amino-6-(5'-phosphoribosylamino)uracil + Ammonium  (cytosol)
   Genes: k141_1982_373
   MetaNetX MNXR97430

Subsystem: Riboflavin metabolism